ubiquinol-8 biosynthesis (prokaryotic);ubiquinol-8 biosynthesis (eukaryotic) in an organism that the file does not name
Subsystem of combine_halo_meta100_iML1515_gap_fill_with_core_biomass_without_missing_genes (Halo-GEM), a genome-scale metabolic model of an organism that the file does not name. It holds 3 reactions and 3 genes.

- 2-methoxy-6-(all-trans-octaprenyl)phenol + NADPH + oxygen + H+ -> NADP+ + 2-methoxy-6-all trans-octaprenyl-1,4-benzoquinol + H2O in the cytosol. 2-methoxy-6-(all-trans-octaprenyl)phenol 4-hydroxylase;2-octaprenyl-6-methoxyphenol hydroxylase, encoded by g1955.
- 2-methoxy-6-all trans-octaprenyl-1,4-benzoquinol + S-Adenosyl-L-methionine -> S-adenosyl-L-homocysteine + 6-methoxy-3-methyl-2-all-trans-octaprenyl-1,4-benzoquinol + H+ in the cytosol. 2-octaprenyl-6-methoxy-1,4-benzoquinone methylase (EC 2.1.1.201), encoded by g1193.
- A(H2) + 6-methoxy-3-methyl-2-all-trans-octaprenyl-1,4-benzoquinol + oxygen -> an oxidized electron carrier + 3-demethylubiquinol-8 + H2O in the cytosol. 2-octaprenyl-3-methyl-6-methoxy-1,4-benzoquinol hydroxylase;5-demethoxyubiquinol-8 5-hydroxylase (EC 1.14.99.60), encoded by g2662.

Genes: g1193, g1955, g2662